Pentose phosphate pathway in Homo sapiens
Subsystem of S1SBMLmodel (Benjamin-Reyes-S/Constraint_Based_Models_statistics-comparison), a genome-scale metabolic model of Homo sapiens. It holds 8 reactions and 11 genes.

- NADP + D-Glucose 6-phosphate → H + NADPH + D-Glucono-1,5-lactone 6-phosphate in the cytosol. G6PDH2r beta-D-Glucose 6-phosphate + NADP+ --> D-Glucono-1,5-lactone 6-phosphate + NADPH + H+ (EC 1.1.1.49, 1.1.1.363, 1.1.1.47), encoded by G6PD or H6PD or PGLS.
- H2O + D-Glucono-1,5-lactone 6-phosphate → H + 6-Phospho-D-gluconate in the cytosol. PGL D-Glucono-1,5-lactone 6-phosphate + H2O --> 6-Phospho-D-gluconate (EC 3.1.1.31), encoded by PGLS or H6PD.
- NADP + 6-Phospho-D-gluconate ⇌ NADPH + CO2 + D-Ribulose 5-phosphate in the cytosol. GND 6-Phospho-D-gluconate + NADP+ --> D-Ribulose 5-phosphate + CO2 + NADPH + H+ (EC 1.1.1.44, 1.1.1.351), encoded by PGD.
- D-Ribose 5-phosphate ⇌ D-Ribulose 5-phosphate in the cytosol. RPI D-Ribose 5-phosphate --> D-Ribulose 5-phosphate (EC 5.3.1.6), encoded by RPIA.
- D-Ribulose 5-phosphate ⇌ D-Xylulose 5-phosphate in the cytosol. RPE D-Ribulose 5-phosphate --> D-Xylulose 5-phosphate (EC 5.1.3.1), encoded by RPEL1 or RPE.
- D-Ribose 5-phosphate + D-Xylulose 5-phosphate ⇌ D-Glyceraldehyde 3-phosphate + Sedoheptulose 7-phosphate in the cytosol. TKT1 D-Ribose 5-phosphate + D-Xylulose 5-phosphate --> Sedoheptulose 7-phosphate + D-Glyceraldehyde 3-phosphate (EC 2.2.1.1), encoded by TKT or TKTL1 or TKTL2.
- D-Glyceraldehyde 3-phosphate + Sedoheptulose 7-phosphate ⇌ D-Fructose 6-phosphate + D-Erythrose 4-phosphate in the cytosol. TALA Sedoheptulose 7-phosphate + D-Glyceraldehyde 3-phosphate --> D-Erythrose 4-phosphate + beta-D-Fructose 6-phosphate (EC 2.2.1.2), encoded by TALDO1.
- D-Xylulose 5-phosphate + D-Erythrose 4-phosphate ⇌ D-Glyceraldehyde 3-phosphate + D-Fructose 6-phosphate in the cytosol. TKT2 D-Erythrose 4-phosphate + D-Xylulose 5-phosphate --> beta-D-Fructose 6-phosphate + D-Glyceraldehyde 3-phosphate (EC 2.2.1.1), encoded by TKT or TKTL1 or TKTL2.

Genes: G6PD, H6PD, PGLS, PGD, RPIA, RPEL1, RPE, TKT, TKTL1, TKTL2, TALDO1